all_models_refined (auz107/DS_Lab): Transport AP
Organism: Plasmodium falciparum
50 reactions and 2 genes.

1. DPCOAtap
   Dephospho_CoA [ap] ⇌ Dephospho_CoA [cytosol]

2. NADPtap
   NADP+ [ap] ⇌ NADP+ [cytosol]

3. NADtap
   NAD+ [ap] ⇌ NAD+ [cytosol]

4. NH4tap
   Ammonium [ap] ⇌ Ammonium [cytosol]

5. O2tap
   O2 [ap] ⇌ O2 [cytosol]

6. PA120tap
   1 2 didodecanoyl sn glycerol 3 phosphate [ap] ⇌ 1 2 didodecanoyl sn glycerol 3 phosphate [cytosol]

7. PA140tap
   1 2 ditetradecanoyl sn glycerol 3 phosphate [ap] ⇌ 1 2 ditetradecanoyl sn glycerol 3 phosphate [cytosol]

8. PA141tap
   1 2 ditetradec 7 enoyl sn glycerol 3 phosphate [ap] ⇌ 1 2 ditetradec 7 enoyl sn glycerol 3 phosphate [cytosol]

9. PA160tap
   1 2 dihexadecanoyl sn glycerol 3 phosphate [ap] ⇌ 1 2 dihexadecanoyl sn glycerol 3 phosphate [cytosol]

10. PA161tap
   1 2 dihexadec 9 enoyl sn glycerol 3 phosphate [ap] ⇌ 1 2 dihexadec 9 enoyl sn glycerol 3 phosphate [cytosol]

11. PA180tap
   1 2 dioctadecanoyl sn glycerol 3 phosphate [ap] ⇌ 1 2 dioctadecanoyl sn glycerol 3 phosphate [cytosol]

12. PA181tap
   1 2 dioctadec 11 enoyl sn glycerol 3 phosphate [ap] ⇌ 1 2 dioctadec 11 enoyl sn glycerol 3 phosphate [cytosol]

13. PHEMEtap
   Protoheme [ap] ⇌ Protoheme [cytosol]

14. PItap
   Phosphate [ap] ⇌ Phosphate [cytosol]

15. PMTCOAtap
   Palmitoyl CoA n C160CoA [ap] ⇌ Palmitoyl CoA n C160CoA [cytosol]

16. PPItap
   Diphosphate [ap] ⇌ Diphosphate [cytosol]

17. PPP9tap
   Protoporphyrin [ap] ⇌ Protoporphyrin [cytosol]

18. PPPG9tap
   Protoporphyrinogen_IX [ap] ⇌ Protoporphyrinogen_IX [cytosol]

19. ACCOAtap
   Acetyl_CoA [ap] ⇌ Acetyl_CoA [cytosol]

20. ADPtap
   ADP [ap] ⇌ ADP [cytosol]

21. ATPtap
   ATP [ap] ⇌ ATP [cytosol]

22. CMPtap
   CMP [ap] ⇌ CMP [cytosol]

23. CO2tap
   CO2 [ap] ⇌ CO2 [cytosol]

24. COA10tap
   Decanoyl CoA n C100CoA [ap] ⇌ Decanoyl CoA n C100CoA [cytosol]

25. COA1tap
   Octanoyl CoA n C80CoA [ap] ⇌ Octanoyl CoA n C80CoA [cytosol]

26. COA2tap
   Hexanoyl CoA n C60CoA [ap] ⇌ Hexanoyl CoA n C60CoA [cytosol]

27. COA3tap
   5 Amino 4 oxopentanoate [ap] ⇌ 5 Amino 4 oxopentanoate [cytosol]

28. COA4tap
   Octadecenoyl CoA n C181CoA [ap] ⇌ Octadecenoyl CoA n C181CoA [cytosol]

29. COA5tap
   Stearoyl CoA n C180CoA [ap] ⇌ Stearoyl CoA n C180CoA [cytosol]

30. COA6tap
   Hexadecenoyl CoA n C161CoA [ap] ⇌ Hexadecenoyl CoA n C161CoA [cytosol]

31. COA7tap
   Tetradecenoyl CoA n C141CoA [ap] ⇌ Tetradecenoyl CoA n C141CoA [cytosol]

32. COA8tap
   Tetradecanoyl CoA n C140CoA [ap] ⇌ Tetradecanoyl CoA n C140CoA [cytosol]

33. COA9tap
   Dodecanoyl CoA n C120CoA [ap] ⇌ Dodecanoyl CoA n C120CoA [cytosol]

34. COAtap
   Coenzyme_A [ap] ⇌ Coenzyme_A [cytosol]

35. CPPPG3tap
   Coproporphyrinogen_III [ap] ⇌ Coproporphyrinogen_III [cytosol]

36. CTPtap
   CTP [ap] ⇌ CTP [cytosol]

37. DHAPtap
   Dihydroxyacetone_phosphate [cytosol] + Phosphate [ap] → Dihydroxyacetone_phosphate [ap] + Phosphate [cytosol]
   Genes: PFE0410w

38. DMPPtap
   Dimethylallyl_diphosphate [ap] ⇌ Dimethylallyl_diphosphate [cytosol]

39. FE2tap
   Fe2 [ap] ⇌ Fe2 [cytosol]

40. H2Otap
   H2O [ap] ⇌ H2O [cytosol]

41. HCO3tap
   Bicarbonate [ap] ⇌ Bicarbonate [cytosol]

42. HMBILtap
   Hydroxymethylbilane [ap] ⇌ Hydroxymethylbilane [cytosol]

43. Htap
   H [ap] ⇌ H [cytosol]

44. IPDPtap
   Isopentenyl_diphosphate [ap] ⇌ Isopentenyl_diphosphate [cytosol]

45. NADHtap
   Nicotinamide adenine dinucleotide reduced [ap] ⇌ Nicotinamide adenine dinucleotide reduced [cytosol]

46. NADPHtap
   Nicotinamide adenine dinucleotide phosphate reduced [ap] ⇌ Nicotinamide adenine dinucleotide phosphate reduced [cytosol]

47. PEPPItap
   Phosphoenolpyruvate [cytosol] + Phosphate [ap] → Phosphoenolpyruvate [ap] + Phosphate [cytosol]
   Genes: PFE1510c

48. DXYL5Ptap
   1 deoxy D xylulose 5 phosphate [ap] ⇌ 1 deoxy D xylulose 5 phosphate [cytosol]

49. AMPtap
   AMP [ap] ⇌ AMP [cytosol]

50. HXAtap
   Hexanoate n C60 [cytosol] ⇌ Hexanoate n C60 [ap]